One subsystem of Results_151015_negative_control_0.25_iMM904_NADcorrected_1127_FTHFLm (tlawrence3/Tasmanian-Devil), a genome-scale metabolic model of Saccharomyces cerevisiae S288C: 9 reactions and 13 genes.
The model file names no subsystems; reactions are grouped by the subsystem or pathway that their identifiers have in BiGG, VMH, KEGG or MetaCyc, so a group may be only a fragment of its pathway.

1. Acetyl-CoA synthetase, EC 6.2.1.1
   Acetate + ATP + Coenzyme_A => Acetyl_CoA + AMP + Diphosphate  (cytosol)
   Genes: ACS2 [YLR153C]

2. Acetyl CoA synthetase, EC 6.2.1.1
   Acetate + ATP + Coenzyme_A => Acetyl_CoA + AMP + Diphosphate  (mitochondrion)
   Genes: ACS1 [YAL054C]

3. L alanine transaminase  mitochondrial, EC 2.6.1.2
   2_Oxoglutarate + L_Alanine <=> L_Glutamate + Pyruvate  (mitochondrion)
   Genes: ALT1 [YLR089C]

4. Alcohol dehydrogenase  reverse rxn  acetaldehyde   ethanol   mitochondrial, EC 1.1.1.1, 1.1.1.71
   Acetaldehyde + H + Nicotinamide adenine dinucleotide reduced => Ethanol + NAD+  (mitochondrion)
   Genes: ADH3 [YMR083W]

5. Alcohol dehydrogenase (ethanol), EC 1.1.1.1, 1.1.1.71
   Ethanol + NAD+ <=> Acetaldehyde + H + Nicotinamide adenine dinucleotide reduced  (cytosol)
   Genes: SFA1 [YDL168W]

6. Pyruvate decarboxylase  acetoin forming
   Acetaldehyde + H + Pyruvate => R Acetoin + CO2  (cytosol)
   Genes: PDC1 [YLR044C] or PDC6 [YGR087C] or PDC5 [YLR134W]

7. Glycine cleavage complex  lipoamide   mitochondrial, EC 1.8.1, 1.8.1.4
   Dihydrolipoamide + NAD+ <=> H + Lipoamide + Nicotinamide adenine dinucleotide reduced  (mitochondrion)
   Genes: GCV1 [YDR019C] and GCV2 [YMR189W] and GCV3 [YAL044C] and LPD1 [YFL018C]

8. Malic enzyme  NAD   mitochondrial, EC 1.1.1.38, 1.1.1.39
   L_Malate + NAD+ => CO2 + Nicotinamide adenine dinucleotide reduced + Pyruvate  (mitochondrion)
   Genes: MAE1 [YKL029C]

9. Pyruvate decarboxylase, EC 4.1.1.1
   H + Pyruvate => Acetaldehyde + CO2  (cytosol)
   Genes: PDC6 [YGR087C] or PDC5 [YLR134W] or PDC1 [YLR044C]

Subsystem: Pyruvate metabolism